One subsystem of R_bromii_L263 (cumbof/muODE), a genome-scale metabolic model of an organism or community that the file does not name: 6 reactions and 3 genes.

1. glutamine racemase, EC 5.1.1.10, 5.1.1.1
   L-Glutamine <=> D-Glutamine  (cytosol)
   Genes: NZ_DS480326_1_28 or NZ_DS480326_1_29 or NZ_DS480329_1_19

2. serine racemase, EC 5.1.1.10, 5.1.1.1
   L-Serine <=> D-Serine  (cytosol)
   Genes: NZ_DS480326_1_28 or NZ_DS480326_1_29 or NZ_DS480329_1_19

3. ornithine racemase, EC 5.1.1.10, 5.1.1.1
   Ornithine <=> D-Ornithine  (cytosol)
   Genes: NZ_DS480326_1_28 or NZ_DS480326_1_29 or NZ_DS480329_1_19

4. 2-Amino-3-mercaptopropionic acid racemase, EC 5.1.1.10, 5.1.1.1
   L-Cysteine <=> D-Cysteine  (cytosol)
   Genes: NZ_DS480326_1_28 or NZ_DS480326_1_29 or NZ_DS480329_1_19

5. amino-acid racemase, EC 5.1.1.10, 5.1.1.1
   L-Amino acid <=> D-Amino acid  (cytosol)
   Genes: NZ_DS480326_1_28 or NZ_DS480326_1_29 or NZ_DS480329_1_19

6. D-Ala-D-Ala dipeptidase, EC 3.4.13.22
   H2O + Ala-Ala => 2 D-Alanine  (cytosol)

Subsystem: vancomycin resistance II